One subsystem of AGORA2 Escherichia coli P0299917 7, a genome-scale metabolic model of Escherichia coli P0299917 7, version 2.01: 30 reactions and 21 genes.

1. 3-deoxy-D-manno-octulosonic-acid 8-phosphate synthease, reversible, EC 2.5.1.55
   D-Arabinose 5-phosphate + H2O + Phosphoenolpyruvate ⇌ 3-Deoxy-D-manno-octulosonate 8-phosphate + phosphate  (cytosol)
   Genes: ECP02999177_RS07110

2. 3-deoxy-manno-octulosonate-8-phosphatase, EC 3.1.3.45
   H2O + 3-Deoxy-D-manno-octulosonate 8-phosphate → 3-Deoxy-D-manno-2-octulosonate + phosphate  (cytosol)
   Genes: ECP02999177_RS17930

3. 3-deoxy-manno-octulosonate cytidylyltransferase, EC 2.7.7.38
   CTP + 3-Deoxy-D-manno-2-octulosonate → CMP-3-deoxy-D-manno-octulosonate + Diphosphate  (cytosol)
   Genes: ECP02999177_RS05500

4. 3-deoxy-D-manno-octulosonic acid transferase, EC 2.4.99.13
   CMP-3-deoxy-D-manno-octulosonate + KDO-lipid IV(A) ⇌ CMP + H+ + KDO(2)-lipid IV(A)  (cytosol)

5. Endotoxin Synthesis (lauroyl transferase), EC 2.3.1.-
   Dodecanoyl-ACP (n-C12:0ACP) + KDO(2)-lipid IV(A) → acyl carrier protein + KDO(2)-lipid IV(A) with laurate  (cytosol)
   Genes: ECP02999177_RS24075 or ECP02999177_RS10815 or ECP02999177_RS13430 or ECP02999177_RS06385

6. Endotoxin Synthesis (myristoyl transferase), EC 2.3.1.-
   KDO(2)-lipid IV(A) with laurate + Myristoyl-ACP (n-C14:0ACP) → acyl carrier protein + KDO(2)-lipid (A)  (cytosol)

7. heptosyltransferase I (LPS core synthesis), EC 2.4.1.-
   ADP-L-glycero-D-manno-heptose + KDO(2)-lipid (A) → ADP + H+ + heptosyl-kdo2-lipidA  (cytosol)
   Genes: ECP02999177_RS20205

8. heptosyltransferase II (LPS core synthesis), EC 2.4.1.-
   ADP-L-glycero-D-manno-heptose + heptosyl-kdo2-lipidA → ADP + H+ + heptosyl-heptosyl-kdo2-lipidA  (cytosol)
   Genes: ECP02999177_RS20200

9. LPS heptose kinase I (LPS core synthesis), EC 2.7.1.166
   ATP + heptosyl-heptosyl-kdo2-lipidA → ADP + H+ + phospho-heptosyl-heptosyl-kdo2-lipidA  (cytosol)
   Genes: ECP02999177_RS20240

10. heptosyltransferase III (LPS core synthesis), EC 2.4.1.-
   ADP-L-glycero-D-manno-heptose + phospho-heptosyl-heptosyl-kdo2-lipidA → ADP + H+ + heptosyl-phospho-heptosyl-heptosyl-kdo2-lipidA  (cytosol)
   Genes: ECP02999177_RS20250

11. LPS heptose kinase II (LPS core synthesis), EC 2.7.1.167
   ATP + heptosyl-phospho-heptosyl-heptosyl-kdo2-lipidA → ADP + H+ + phospho-heptosyl-phospho-heptosyl-heptosyl-kdo2-lipidA  (cytosol)
   Genes: ECP02999177_RS20225

12. 3-deoxy-D-manno-octulosonic acid transferase III (LPS core biosynthesis), EC 2.4.99.12
   CMP-3-deoxy-D-manno-octulosonate + phospho-heptosyl-phospho-heptosyl-heptosyl-kdo2-lipidA → CMP + H+ + kdo-phospho-heptosyl-phospho-heptosyl-heptosyl-kdo2-lipidA  (cytosol)

13. rhamnosyltransferase I (LPS core biosynthesis), EC 2.4.1.-
   dTDP-L-rhamnose + kdo-phospho-heptosyl-phospho-heptosyl-heptosyl-kdo2-lipidA → dTDP + H+ + inner core oligosaccharide lipid A (E coli)  (cytosol)

14. glucosyltransferase I (LPS core synthesis), EC 2.4.1.-
   inner core oligosaccharide lipid A (E coli) + UDPglucose → glucosyl-inner core oligosaccharide lipid A + H+ + UDP  (cytosol)
   Genes: ECP02999177_RS20245

15. galactosyltransferase I (LPS core synthesis), EC 2.4.1.-
   glucosyl-inner core oligosaccharide lipid A + UDPglucose → galactosyl-glucosyl-inner core oligosaccharide lipid A + H+ + UDP  (cytosol)

16. glucosyltransferase II (LPS core synthesis), EC 2.4.1.-
   galactosyl-glucosyl-inner core oligosaccharide lipid A + UDPglucose → glucosyl-galactosyl-glucosyl-inner core oligosaccharide lipid A + H+ + UDP  (cytosol)

17. glucosyltransferase III (LPS core synthesis), EC 2.4.1.-
   glucosyl-galactosyl-glucosyl-inner core oligosaccharide lipid A + UDPglucose → glucosyl-glucosyl-galactosyl-glucosyl-inner core oligosaccharide lipid A + H+ + UDP  (cytosol)
   Genes: ECP02999177_RS20220

18. heptosyltransferase IV (LPS core synthesis), EC 2.4.1.56
   ADP-L-glycero-D-manno-heptose + glucosyl-glucosyl-galactosyl-glucosyl-inner core oligosaccharide lipid A → ADP + core oligosaccharide lipid A + H+  (cytosol)

19. 3-deoxy-D-manno-octulosonic acid transferase, EC 2.4.99.12
   CMP-3-deoxy-D-manno-octulosonate + 2,3,23-Tetrakis(beta-hydroxymyristoyl)-D-glucosaminyl-1,6-beta-D-glucosamine 1,4-bisphosphate → CMP + H+ + KDO-lipid IV(A)  (cytosol)

20. sedoheptulose 7-phosphate isomerase (reversible), EC 5.3.1.-
   Sedoheptulose 7-phosphate ⇌ D-Glycero-D-manno-heptose 7-phosphate  (cytosol)

21. D-glycero-D-manno-heptose 7-phosphate kinase, EC 2.7.1.167, 2.7.7.70
   ATP + D-Glycero-D-manno-heptose 7-phosphate → ADP + D-Glycero-D-manno-heptose 1,7-bisphosphate + H+  (cytosol)

22. D-glycero-D-manno-heptose 1,7-bisphosphate phosphatase, EC 3.1.3.82, 3.1.3.83
   D-Glycero-D-manno-heptose 1,7-bisphosphate + H2O → D-Glycero-D-manno-heptose 1-phosphate + phosphate  (cytosol)
   Genes: ECP02999177_RS01005

23. D-glycero-D-manno-hepose 1-phosphate adenyltransferase, EC 2.7.1.167, 2.7.7.70
   ATP + D-Glycero-D-manno-heptose 1-phosphate + H+ → ADP-D-glycero-D-manno-heptose + Diphosphate  (cytosol)

24. ADP-D-glycero-D-manno-heptose epimerase, EC 5.1.3.20
   ADP-D-glycero-D-manno-heptose → ADP-L-glycero-D-manno-heptose  (cytosol)
   Genes: ECP02999177_RS20195

25. dTDP-4-dehydrorhamnose reductase, reversible, EC 1.1.1.133
   dTDP-4-dehydro-6-deoxy-L-mannose(2-) + H+ + NADPH ⇌ dTDP-L-rhamnose + NADP+  (cytosol)

26. UDP-3-O-acetylglucosamine deacetylase, EC 3.5.1.108
   H2O + UDP-3-O-(3-hydroxytetradecanoyl)-N-acetylglucosamine → Acetate + UDP-3-O-(3-hydroxytetradecanoyl)-D-glucosamine  (cytosol)
   Genes: ECP02999177_RS00465

27. UDP-3-O-(3-hydroxymyristoyl)glucosamine acyltransferase, EC 2.3.1.191
   (R)-3-Hydroxytetradecanoyl-[acyl-carrier protein] + UDP-3-O-(3-hydroxytetradecanoyl)-D-glucosamine → acyl carrier protein + H+ + UDP-2,3-bis(3-hydroxytetradecanoyl)glucosamine  (cytosol)
   Genes: ECP02999177_RS00880

28. Lipid A disaccaride synthase, EC 2.4.1.182
   2,3-Bis(3-hydroxytetradecanoyl)-beta-D-glucosaminyl 1-phosphate + UDP-2,3-bis(3-hydroxytetradecanoyl)glucosamine → H+ + Lipid A Disaccharide + UDP  (cytosol)
   Genes: ECP02999177_RS00895

29. Tetraacyldisaccharide 4kinase, EC 2.7.1.130
   ATP + Lipid A Disaccharide → ADP + H+ + 2,3,23-Tetrakis(beta-hydroxymyristoyl)-D-glucosaminyl-1,6-beta-D-glucosamine 1,4-bisphosphate  (cytosol)
   Genes: ECP02999177_RS05485

30. UDP-sugar hydrolase, EC 3.6.1.45
   H2O + UDP-2,3-bis(3-hydroxytetradecanoyl)glucosamine → 2 H+ + 2,3-Bis(3-hydroxytetradecanoyl)-beta-D-glucosaminyl 1-phosphate + UMP  (cytosol)
   Genes: ECP02999177_RS02835

Subsystem: Lipopolysaccharide biosynthesis